Urea cycle in Bulleidia extructa W1219
Subsystem of AGORA 1.03 Bulleidia extructa W1219, a genome-scale metabolic model of Bulleidia extructa W1219. It holds 3 reactions and 2 genes.

1. L-Glutamate 5-Semialdehyde Dehydratase (Spontaneous) (G5SADs)
   L-Glutamate 5-semialdehyde -> 1-Pyrroline-5-carboxylate + Water + proton  (cytosol)
   Genes: unknown gene

2. ornithine carbamoyltransferase (OCBT), EC 2.1.3.3
   Carbamoyl phosphate + Ornithine <-> L-citrulline + proton + hydrogenphosphate  (cytosol)
   Genes: g.2936.peg.160

3. Ornithine Decarboxylase (ORNDC), EC 4.1.1.17
   proton + Ornithine -> carbon dioxide + Putrescine  (cytosol)
   Genes: g.2936.peg.937